AGORA2 Fusobacterium necrophorum subsp funduliforme ATCC 51357: Transport, periplasmatic (part 2 of 2)
Organism: Fusobacterium necrophorum subsp funduliforme ATCC 51357
280 reactions.

138. Glycylphenylalanine diffusion extracellular to periplasm (GLYPHEtex)
   Glycylphenylalanine [extracellular space] <=> Glycylphenylalanine [periplasm]

139. Glycyl-L-phenylalanine transport via ABC system, periplasmatic (GLYPHEabcpp)
   ATP [cytosol] + Glycylphenylalanine [periplasm] + H2O [cytosol] => ADP [cytosol] + Glycylphenylalanine [cytosol] + H+ [cytosol] + phosphate [cytosol]

140. Glycylproline diffusion extracellular to periplasm (GLYPROtex)
   Glycylproline [extracellular space] <=> Glycylproline [periplasm]

141. Glycyl-L-proline transport via ABC system, periplasmatic (GLYPROabcpp)
   ATP [cytosol] + Glycylproline [periplasm] + H2O [cytosol] => ADP [cytosol] + Glycylproline [cytosol] + H+ [cytosol] + phosphate [cytosol]

142. Glycyl-L-tyrosine diffusion extracellular to periplasm (GLYTYRtex)
   Glycyl-L-tyrosine [extracellular space] <=> Glycyl-L-tyrosine [periplasm]

143. Glycyl-L-tyrosine transport via ABC system, periplasmatic (GLYTYRabcpp)
   ATP [cytosol] + Glycyl-L-tyrosine [periplasm] + H2O [cytosol] => ADP [cytosol] + Glycyl-L-tyrosine [cytosol] + H+ [cytosol] + phosphate [cytosol]

144. Glycine diffusion extracellular to periplasm (GLYtex)
   Glycine [extracellular space] <=> Glycine [periplasm]

145. glycine reversible transport via sodium symport, periplasmatic (GLYt4rpp)
   Glycine [periplasm] + Sodium [periplasm] <=> Glycine [cytosol] + Sodium [cytosol]

146. Water diffusion extracellular to periplasm (H2Otex)
   H2O [extracellular space] <=> H2O [periplasm]

147. H2O Transport via Diffusion, periplasmatic (H2Otpp)
   H2O [periplasm] <=> H2O [cytosol]

148. Hydrogen sulfide diffusion extracellular to periplasm (H2Stex)
   Hydrogen sulfide [extracellular space] <=> Hydrogen sulfide [periplasm]

149. h2s transport (diffusion), periplasmatic (H2Stpp)
   Hydrogen sulfide [periplasm] <=> Hydrogen sulfide [cytosol]

150. Mercury (Hg+2) ABC transporter, periplasmatic (HG2abcpp)
   ATP [cytosol] + H2O [cytosol] + Hg2+ [cytosol] => ADP [cytosol] + H+ [cytosol] + Hg2+ [periplasm] + phosphate [cytosol]

151. Hg2+ diffusion extracellular to periplasm (HG2tex)
   Hg2+ [extracellular space] <=> Hg2+ [periplasm]

152. L-histidine diffusion extracellular to periplasm (HIS_Ltex)
   L-histidine [extracellular space] <=> L-histidine [periplasm]

153. L-histidine reversible transport via proton symport, periplasmatic (HISt2rpp)
   H+ [periplasm] + L-histidine [periplasm] <=> H+ [cytosol] + L-histidine [cytosol]

154. Hypoxanthine diffusion extracellular to periplasm (HXANtex)
   Hypoxanthine [extracellular space] <=> Hypoxanthine [periplasm]

155. Hypoxanthine Transport, periplasmatic (HYXNtpp)
   Hypoxanthine [periplasm] <=> Hypoxanthine [cytosol]

156. proton diffusion extracellular to periplasm (Htex)
   H+ [extracellular space] <=> H+ [periplasm]

157. L-isoleucine diffusion extracellular to periplasm (ILE_Ltex)
   L-isoleucine [extracellular space] <=> L-isoleucine [periplasm]

158. L-isoleucine transport via ABC system, periplasmatic (ILEabcpp)
   ATP [cytosol] + H2O [cytosol] + L-isoleucine [periplasm] => ADP [cytosol] + H+ [cytosol] + L-isoleucine [cytosol] + phosphate [cytosol]

159. L-isoleucine reversible transport via proton symport, periplasmatic (ILEt2rpp)
   H+ [periplasm] + L-isoleucine [periplasm] <=> H+ [cytosol] + L-isoleucine [cytosol]

160. Transport of L-Isoleucine  via Sodium Symport, periplasmatic (ILEt4pp)
   L-isoleucine [periplasm] + Sodium [periplasm] => L-isoleucine [cytosol] + Sodium [cytosol]

161. Indole diffusion extracellular to periplasm (INDOLEtex)
   Indole [extracellular space] <=> Indole [periplasm]

162. Indole transport via proton symport, reversible, periplasmatic (INDOLEt2rpp)
   H+ [periplasm] + Indole [periplasm] <=> H+ [cytosol] + Indole [cytosol]

163. potassium diffusion extracellular to periplasm (Ktex)
   potassium [extracellular space] <=> potassium [periplasm]

164. potassium transport via uniport reversible (facilitated diffusion), periplasmatic (Kt1rpp)
   potassium [periplasm] <=> potassium [cytosol]

165. potassium proton antiporter irreversible, periplasmatic (Kt3pp)
   H+ [periplasm] + potassium [cytosol] => H+ [cytosol] + potassium [periplasm]

166. D-lactate diffusion extracellular to periplasm (LAC_Dtex)
   D-lactate [extracellular space] <=> D-lactate [periplasm]

167. D-Lactate Transport via Proton Symport, periplasmatic (D_LACt2pp)
   H+ [periplasm] + D-lactate [periplasm] <=> H+ [cytosol] + D-lactate [cytosol]

168. L-lactate diffusion extracellular to periplasm (LAC_Ltex)
   L-lactate [extracellular space] <=> L-lactate [periplasm]

169. L-Lactate Reversible Transport via Proton Symport, periplasmatic (L_LACt2rpp)
   H+ [periplasm] + L-lactate [periplasm] <=> H+ [cytosol] + L-lactate [cytosol]

170. L-leucine diffusion extracellular to periplasm (LEU_Ltex)
   L-leucine [extracellular space] <=> L-leucine [periplasm]

171. L-leucine transport via ABC system, periplasmatic (LEUabcpp)
   ATP [cytosol] + H2O [cytosol] + L-leucine [periplasm] => ADP [cytosol] + H+ [cytosol] + L-leucine [cytosol] + phosphate [cytosol]

172. L-leucine reversible transport via proton symport, periplasmatic (LEUt2rpp)
   H+ [periplasm] + L-leucine [periplasm] <=> H+ [cytosol] + L-leucine [cytosol]

173. Transport of L-Leucine via Sodium Symport, periplasmatic (LEUt4pp)
   L-leucine [periplasm] + Sodium [periplasm] => L-leucine [cytosol] + Sodium [cytosol]

174. L-lysine diffusion extracellular to periplasm (LYS_Ltex)
   L-lysine [extracellular space] <=> L-lysine [periplasm]

175. L-lysine reversible transport via proton symport, periplasmatic (LYSt2rpp)
   H+ [periplasm] + L-lysine [periplasm] <=> H+ [cytosol] + L-lysine [cytosol]

176. L-lysine transport out via proton antiport (cytoplasm to extracellular), periplasmatic (LYSt3pp)
   H+ [periplasm] + L-lysine [cytosol] => H+ [cytosol] + L-lysine [periplasm]

177. Maltose diffusion extracellular to periplasm (MALTtex)
   Maltose [extracellular space] <=> Maltose [periplasm]

178. maltose transport via PEP:Pyr PTS, periplasmatic (MALTptspp)
   Maltose [periplasm] + Phosphoenolpyruvate [cytosol] => Maltose 6-phosphate [cytosol] + Pyruvate [cytosol]

179. D-Mannose diffusion extracellular to periplasm (MANtex)
   D-Mannose [extracellular space] <=> D-Mannose [periplasm]

180. D-mannose transport via PEP:Pyr PTS, periplasmatic (MANptspp)
   D-Mannose [periplasm] + Phosphoenolpyruvate [cytosol] => D-Mannose 6-phosphate [cytosol] + Pyruvate [cytosol]

181. methanol diffusion extracellular to periplasm (MEOHtex)
   methanol [extracellular space] <=> methanol [periplasm]

182. Methanol Diffusion, periplasmatic (MEOHt2pp)
   methanol [periplasm] <=> methanol [cytosol]

183. L-methionyl-L-alanine diffusion extracellular to periplasm (METALAtex)
   L-methionyl-L-alanine [extracellular space] <=> L-methionyl-L-alanine [periplasm]

184. L-methionyl-L-alanine transport via ABC system, periplasmatic (METALAabcpp)
   ATP [cytosol] + H2O [cytosol] + L-methionyl-L-alanine [periplasm] => ADP [cytosol] + H+ [cytosol] + L-methionyl-L-alanine [cytosol] + phosphate [cytosol]

185. L-methionine-R-sulfoxide diffusion extracellular to periplasm (METSOX_R_Ltex)
   L-methionine-R-sulfoxide [extracellular space] <=> L-methionine-R-sulfoxide [periplasm]

186. L-methionine R-oxide transport via ABC system, periplasmatic (METSOX2abcpp)
   ATP [cytosol] + H2O [cytosol] + L-methionine-R-sulfoxide [periplasm] => ADP [cytosol] + H+ [cytosol] + L-methionine-R-sulfoxide [cytosol] + phosphate [cytosol]

187. L-Methionine Sulfoxide diffusion extracellular to periplasm (METSOX_S_Ltex)
   L-Methionine Sulfoxide [extracellular space] <=> L-Methionine Sulfoxide [periplasm]

188. L-methionine S-oxide transport via ABC system, periplasmatic (METSOX1abcpp)
   ATP [cytosol] + H2O [cytosol] + L-Methionine Sulfoxide [periplasm] => ADP [cytosol] + H+ [cytosol] + L-Methionine Sulfoxide [cytosol] + phosphate [cytosol]

189. D-Methionine diffusion extracellular to periplasm (MET_Dtex)
   D-Methionine [extracellular space] <=> D-Methionine [periplasm]

190. D-methionine transport via ABC system, periplasmatic (METDabcpp)
   ATP [cytosol] + H2O [cytosol] + D-Methionine [periplasm] => ADP [cytosol] + H+ [cytosol] + D-Methionine [cytosol] + phosphate [cytosol]

191. L-methionine diffusion extracellular to periplasm (MET_Ltex)
   L-methionine [extracellular space] <=> L-methionine [periplasm]

192. L-methionine transport via ABC system, periplasmatic (METabcpp)
   ATP [cytosol] + H2O [cytosol] + L-methionine [periplasm] => ADP [cytosol] + H+ [cytosol] + L-methionine [cytosol] + phosphate [cytosol]

193. L-methionine reversible transport via proton symport, periplasmatic (METt2rpp)
   H+ [periplasm] + L-methionine [periplasm] <=> H+ [cytosol] + L-methionine [cytosol]

194. magnesium diffusion extracellular to periplasm (MG2tex)
   magnesium [extracellular space] <=> magnesium [periplasm]

195. magnesium transport via ABC system, periplasmatic (MG2abcpp)
   ATP [cytosol] + H2O [cytosol] + magnesium [periplasm] => ADP [cytosol] + H+ [cytosol] + magnesium [cytosol] + phosphate [cytosol]

196. magnesium transport in/out via permease (no H+), periplasmatic (MGt5pp)
   magnesium [cytosol] <=> magnesium [periplasm]

197. Mn2+ diffusion extracellular to periplasm (MN2tex)
   Mn2+ [extracellular space] <=> Mn2+ [periplasm]

198. manganese transport in via proton symport, periplasmatic (MNt2pp)
   H+ [periplasm] + Mn2+ [periplasm] => H+ [cytosol] + Mn2+ [cytosol]

199. D-Mannitol diffusion extracellular to periplasm (MNLtex)
   D-Mannitol [extracellular space] <=> D-Mannitol [periplasm]

200. mannitol transport via PEP:Pyr PTS, periplasmatic (MNLptspp)
   D-Mannitol [periplasm] + Phosphoenolpyruvate [cytosol] => D-Mannitol 1-phosphate [cytosol] + Pyruvate [cytosol]

201. Menaquinone 7 diffusion extracellular to periplasm (MQN7tex)
   Menaquinone 7 [extracellular space] <=> Menaquinone 7 [periplasm]

202. Menaquinone secretion (menaquinone 7), periplasmatic (MK7tepp)
   Menaquinone 7 [periplasm] => Menaquinone 7 [cytosol]

203. Sodium diffusion extracellular to periplasm (NA1tex)
   Sodium [extracellular space] <=> Sodium [periplasm]

204. Nicotinate diffusion extracellular to periplasm (NACtex)
   Nicotinate [extracellular space] <=> Nicotinate [periplasm]

205. Uptake of Nicotinic Acid , periplasmatic (NACUPpp)
   Nicotinate [periplasm] => Nicotinate [cytosol]

206. Sodium Proton Antiporter (H:Na Is 1:1), periplasmatic (NAt3_1pp)
   H+ [periplasm] + Sodium [cytosol] <=> H+ [cytosol] + Sodium [periplasm]

207. Nitrosochloramphenicol diffusion extracellular to periplasm (NCHLPHNCLtex)
   Nitrosochloramphenicol [extracellular space] <=> Nitrosochloramphenicol [periplasm]

208. Nitrosochloramphenicol transport, reversible, hypothetical reaction, periplasmatic (tNCAPpp)
   Nitrosochloramphenicol [periplasm] <=> Nitrosochloramphenicol [cytosol]

209. Transport of Ammonium ion, periplasmatic (NH4tbpp)
   Ammonium [periplasm] <=> Ammonium [cytosol]

210. Ammonium diffusion extracellular to periplasm (NH4tex)
   Ammonium [extracellular space] <=> Ammonium [periplasm]

211. Nitrazepam, Benzalin, Neozepam diffusion extracellular to periplasm (NZPtex)
   Nitrazepam, Benzalin, Neozepam [extracellular space] <=> Nitrazepam, Benzalin, Neozepam [periplasm]

212. Nitrazepam transport, reversible, hypothetical reaction, periplasmatic (tNZPpp)
   Nitrazepam, Benzalin, Neozepam [periplasm] <=> Nitrazepam, Benzalin, Neozepam [cytosol]

213. O2 transport in via diffusion, periplasmatic (O2t5ipp)
   O2 [periplasm] => O2 [cytosol]

214. O2 diffusion extracellular to periplasm (O2tex)
   O2 [extracellular space] <=> O2 [periplasm]

215. octadecanoate (n-C18:0) diffusion extracellular to periplasm (OCDCAtex)
   octadecanoate (n-C18:0) [extracellular space] <=> octadecanoate (n-C18:0) [periplasm]

216. Octadecanoate transport via proton symport, periplasmatic (OCDCAt2pp)
   H+ [periplasm] + octadecanoate (n-C18:0) [periplasm] => H+ [cytosol] + octadecanoate (n-C18:0) [cytosol]

217. Lead diffusion extracellular to periplasm (PBtex)
   Lead [extracellular space] <=> Lead [periplasm]

218. Lead (Pb+2) ABC transporter, periplasmatic (PBtpp)
   ATP [cytosol] + H2O [cytosol] + Lead [cytosol] => ADP [cytosol] + H+ [cytosol] + Lead [periplasm] + phosphate [cytosol]

219. p-Cresol diffusion extracellular to periplasm (PCRESOLtex)
   p-Cresol [extracellular space] <=> p-Cresol [periplasm]

220. p-cresol transport via proton symport, periplasmatic (PCRESOLt2rpp)
   H+ [periplasm] + p-Cresol [periplasm] <=> H+ [cytosol] + p-Cresol [cytosol]

221. Protoheme diffusion extracellular to periplasm (PHEMEtex)
   Protoheme [extracellular space] <=> Protoheme [periplasm]

222. Heme transport via ABC system, periplasmatic (HEMEtipp)
   ATP [cytosol] + H2O [cytosol] + Protoheme [periplasm] => ADP [cytosol] + H+ [cytosol] + Protoheme [cytosol] + phosphate [cytosol]

223. L-phenylalanine diffusion extracellular to periplasm (PHE_Ltex)
   L-phenylalanine [extracellular space] <=> L-phenylalanine [periplasm]

224. L-phenylalanine reversible transport via proton symport, periplasmatic (PHEt2rpp)
   H+ [periplasm] + L-phenylalanine [periplasm] <=> H+ [cytosol] + L-phenylalanine [cytosol]

225. Pimelate diffusion extracellular to periplasm (PIMEtex)
   Pimelate [extracellular space] <=> Pimelate [periplasm]

226. pimelate transport via diffusion, reversible, periplasmatic (PIMEtrpp)
   Pimelate [periplasm] <=> Pimelate [cytosol]

227. phosphate transport via ABC system, periplasmatic (PIabcpp)
   ATP [cytosol] + H2O [cytosol] + phosphate [periplasm] => ADP [cytosol] + H+ [cytosol] + 2 phosphate [cytosol]

228. PIt7ir, periplasmatic (PIt7irpp)
   3 Sodium [periplasm] + phosphate [periplasm] => 3 Sodium [cytosol] + phosphate [cytosol]

229. hydrogenphosphate diffusion extracellular to periplasm (PItex)
   phosphate [extracellular space] <=> phosphate [periplasm]

230. (R)-Pantothenate diffusion extracellular to periplasm (PNTO_Rtex)
   (R)-Pantothenate [extracellular space] <=> (R)-Pantothenate [periplasm]

231. Pantothenate sodium symporter, periplasmatic (PNTOt4pp)
   Sodium [periplasm] + (R)-Pantothenate [periplasm] => Sodium [cytosol] + (R)-Pantothenate [cytosol]

232. Propionate transport via proton symport reversible, periplasmatic (PPAt2rpp)
   H+ [cytosol] + Propionate [cytosol] <=> H+ [periplasm] + Propionate [periplasm]

233. propionate diffusion extracellular to periplasm (PPAtex)
   Propionate [extracellular space] <=> Propionate [periplasm]

234. L-proline diffusion extracellular to periplasm (PRO_Ltex)
   L-proline [extracellular space] <=> L-proline [periplasm]

235. L-proline transport via ABC system, periplasmatic (PROabcpp)
   ATP [cytosol] + H2O [cytosol] + L-proline [periplasm] => ADP [cytosol] + H+ [cytosol] + phosphate [cytosol] + L-proline [cytosol]

236. proline transporter, periplasmatic (PROt4rpp)
   Sodium [periplasm] + L-proline [periplasm] <=> Sodium [cytosol] + L-proline [cytosol]

237. Putrescine diffusion extracellular to periplasm (PTRCtex)
   Putrescine [extracellular space] <=> Putrescine [periplasm]

238. Putrescine-ABC transport, periplasmatic (PTRCabcpp), EC 3.6.3.31
   ATP [cytosol] + H2O [cytosol] + Putrescine [periplasm] => ADP [cytosol] + H+ [cytosol] + phosphate [cytosol] + Putrescine [cytosol]

239. pyruvate diffusion extracellular to periplasm (PYRtex)
   Pyruvate [extracellular space] <=> Pyruvate [periplasm]

240. Riboflavin diffusion extracellular to periplasm (RIBFLVtex)
   Riboflavin [extracellular space] <=> Riboflavin [periplasm]

241. Riboflavin transport in via sodium symport reversible, periplasmatic (RIBFLVt4pp)
   Sodium [periplasm] + Riboflavin [periplasm] <=> Sodium [cytosol] + Riboflavin [cytosol]

242. D-ribose diffusion extracellular to periplasm (RIB_Dtex)
   D-ribose [extracellular space] <=> D-ribose [periplasm]

243. D-ribose transport via ABC system, periplasmatic (RIBabcpp), EC 3.6.3.17
   ATP [cytosol] + H2O [cytosol] + D-ribose [periplasm] => ADP [cytosol] + H+ [cytosol] + phosphate [cytosol] + D-ribose [cytosol]

244. D-ribose transport out via ABC system, periplasmatic (RIBABCtepp)
   ATP [cytosol] + H2O [cytosol] + D-ribose [cytosol] => ADP [cytosol] + H+ [cytosol] + phosphate [cytosol] + D-ribose [periplasm]

245. Salicin diffusion extracellular to periplasm (SALCNtex)
   Salicin [extracellular space] <=> Salicin [periplasm]

246. salicin transport via PEP:Pyr PTS, periplasmatic (SALCptspp)
   Phosphoenolpyruvate [cytosol] + Salicin [periplasm] => Pyruvate [cytosol] + Salicin 6-phosphate [cytosol]

247. D-glucitol diffusion extracellular to periplasm (SBT_Dtex)
   D-glucitol [extracellular space] <=> D-glucitol [periplasm]

248. D sorbitol transport via PEPPyr PTS, periplasmatic (SBTptspp)
   Phosphoenolpyruvate [cytosol] + D-glucitol [periplasm] => Pyruvate [cytosol] + D-Sorbitol 6-phosphate [cytosol]

249. L-serine diffusion extracellular to periplasm (SER_Ltex)
   L-serine [extracellular space] <=> L-serine [periplasm]

250. L-serine reversible transport via proton symport, periplasmatic (SERt2rpp)
   H+ [periplasm] + L-serine [periplasm] <=> H+ [cytosol] + L-serine [cytosol]

251. Siroheme diffusion extracellular to periplasm (SHEMEtex)
   Siroheme [extracellular space] <=> Siroheme [periplasm]

252. Siroheme transport via ABC system, periplasmatic (SHEMEabcpp)
   ATP [cytosol] + H2O [cytosol] + Siroheme [periplasm] => ADP [cytosol] + H+ [cytosol] + phosphate [cytosol] + Siroheme [cytosol]

253. sulfate diffusion extracellular to periplasm (SO4tex)
   sulfate [extracellular space] <=> sulfate [periplasm]

254. sulfate transport in via proton symport, periplasmatic (SO4t2pp)
   H+ [periplasm] + sulfate [periplasm] <=> H+ [cytosol] + sulfate [cytosol]

255. Spermidine diffusion extracellular to periplasm (SPMDtex)
   Spermidine [extracellular space] <=> Spermidine [periplasm]

256. spermidine transport via ABC system, periplasmatic (SPMDabcpp), EC 3.6.3.31
   ATP [cytosol] + H2O [cytosol] + Spermidine [periplasm] => ADP [cytosol] + H+ [cytosol] + phosphate [cytosol] + Spermidine [cytosol]

257. Succinate diffusion extracellular to periplasm (SUCCtex)
   Succinate [extracellular space] <=> Succinate [periplasm]

258. succinate transport via proton symport, periplasmatic (SUCCt2rpp)
   H+ [periplasm] + Succinate [periplasm] <=> H+ [cytosol] + Succinate [cytosol]

259. Sucrose diffusion extracellular to periplasm (SUCRtex)
   Sucrose [extracellular space] <=> Sucrose [periplasm]

260. sucrose transport via PEP:Pyr PTS, periplasmatic (SUCptspp)
   Phosphoenolpyruvate [cytosol] + Sucrose [periplasm] => Pyruvate [cytosol] + Sucrose 6-phosphate [cytosol]

261. Thiamin diffusion extracellular to periplasm (THMtex)
   Thiamin [extracellular space] <=> Thiamin [periplasm]

262. thiamine transport via ABC system, periplasmatic (THMabcpp)
   ATP [cytosol] + H2O [cytosol] + Thiamin [periplasm] => ADP [cytosol] + H+ [cytosol] + phosphate [cytosol] + Thiamin [cytosol]

263. L-threonine diffusion extracellular to periplasm (THR_Ltex)
   L-threonine [extracellular space] <=> L-threonine [periplasm]

264. L-threonine reversible transport via proton symport, periplasmatic (THRt2rpp)
   H+ [periplasm] + L-threonine [periplasm] <=> H+ [cytosol] + L-threonine [cytosol]

265. Trehalose diffusion extracellular to periplasm (TREtex)
   Trehalose [extracellular space] <=> Trehalose [periplasm]

266. trehalose transport via PEP:Pyr PTS, periplasmatic (TREptspp), EC 2.7.1.69
   Phosphoenolpyruvate [cytosol] + Trehalose [periplasm] => Pyruvate [cytosol] + alpha,alpha-Trehalose 6-phosphate [cytosol]

267. L-tryptophan diffusion extracellular to periplasm (TRP_Ltex)
   L-tryptophan [extracellular space] <=> L-tryptophan [periplasm]

268. L-tryptophan reversible transport via proton symport, periplasmatic (TRPt2rpp)
   H+ [periplasm] + L-tryptophan [periplasm] <=> H+ [cytosol] + L-tryptophan [cytosol]

269. tetradecanoate (n-C14:0) diffusion extracellular to periplasm (TTDCAtex)
   tetradecanoate (n-C14:0) [extracellular space] <=> tetradecanoate (n-C14:0) [periplasm]

270. Tetradecanoate transport via proton symport, periplasmatic (TTDCAt2pp)
   H+ [periplasm] + tetradecanoate (n-C14:0) [periplasm] => H+ [cytosol] + tetradecanoate (n-C14:0) [cytosol]

271. L-tyrosine diffusion extracellular to periplasm (TYR_Ltex)
   L-tyrosine [extracellular space] <=> L-tyrosine [periplasm]

272. L-tyrosine reversible transport via proton symport, periplasmatic (TYRt2rpp)
   H+ [periplasm] + L-tyrosine [periplasm] <=> H+ [cytosol] + L-tyrosine [cytosol]

273. uracil diffusion extracellular to periplasm (URAtex)
   uracil [extracellular space] <=> uracil [periplasm]

274. uracil transport in via proton symport reversible, periplasmatic (URAt2rpp)
   H+ [periplasm] + uracil [periplasm] <=> H+ [cytosol] + uracil [cytosol]

275. L-valine diffusion extracellular to periplasm (VAL_Ltex)
   L-valine [extracellular space] <=> L-valine [periplasm]

276. L-valine transport via ABC system, periplasmatic (VALabcpp)
   ATP [cytosol] + H2O [cytosol] + L-valine [periplasm] => ADP [cytosol] + H+ [cytosol] + phosphate [cytosol] + L-valine [cytosol]

277. L-valine reversible transport via proton symport, periplasmatic (VALt2rpp)
   H+ [periplasm] + L-valine [periplasm] <=> H+ [cytosol] + L-valine [cytosol]

278. L-Valine Transport in via Sodium Symport, periplasmatic (VALt4pp)
   Sodium [periplasm] + L-valine [periplasm] => Sodium [cytosol] + L-valine [cytosol]

279. Zinc diffusion extracellular to periplasm (ZN2tex)
   Zinc [extracellular space] <=> Zinc [periplasm]

280. zinc transport via ABC system, periplasmatic (ZNabcpp), EC 3.6.3.5
   ATP [cytosol] + H2O [cytosol] + Zinc [periplasm] => ADP [cytosol] + H+ [cytosol] + phosphate [cytosol] + Zinc [cytosol]